Pathway: Biosynthesis of amino acids - Candidatus Liberibacter asiaticus Ishi-1
KEGG pathway lat01230
Organism: Candidatus Liberibacter asiaticus Ishi-1 (Prokaryotes > Bacteria > Alphaproteobacteria > Liberibacter)
Projected from a reference pathway through KEGG orthologs, so not all of it need apply to this organism.
Only part of this genome's gene assignments is listed here.
Class: Pathway map

Lysine biosynthesis, succinyl-DAP pathway, aspartate => lysine (module M00016, complete in this genome)
Step 1: L-Aspartate => 4-Phospho-L-aspartate. ATP + L-Aspartate <=> ADP + 4-Phospho-L-aspartate (R00480, EC 2.7.2.4). Catalysed by aspartate kinase: CGUJ_03850.
Step 2: 4-Phospho-L-aspartate => L-Aspartate 4-semialdehyde. L-Aspartate 4-semialdehyde + Orthophosphate + NADP+ <=> 4-Phospho-L-aspartate + NADPH + H+ (R02291, EC 1.2.1.11). Catalysed by aspartate-semialdehyde dehydrogenase: CGUJ_00960.
Step 3: L-Aspartate 4-semialdehyde => (2S,4S)-4-Hydroxy-2,3,4,5-tetrahydrodipicolinate. L-Aspartate 4-semialdehyde + Pyruvate <=> (2S,4S)-4-Hydroxy-2,3,4,5-tetrahydrodipicolinate + H2O (R10147, EC 4.3.3.7). Catalysed by 4-hydroxy-tetrahydrodipicolinate synthase: CGUJ_00805.
Step 4: (2S,4S)-4-Hydroxy-2,3,4,5-tetrahydrodipicolinate => 2,3,4,5-Tetrahydrodipicolinate. 2,3,4,5-Tetrahydrodipicolinate + NAD+ + H2O <=> (2S,4S)-4-Hydroxy-2,3,4,5-tetrahydrodipicolinate + NADH + H+ (R04198, EC 1.17.1.8). Catalysed by 4-hydroxy-tetrahydrodipicolinate reductase: CGUJ_00820. Alternatively: 2,3,4,5-Tetrahydrodipicolinate + NADP+ + H2O <=> (2S,4S)-4-Hydroxy-2,3,4,5-tetrahydrodipicolinate + NADPH + H+ (R04199, EC 1.17.1.8). Catalysed by 4-hydroxy-tetrahydrodipicolinate reductase: CGUJ_00820.
Step 5: 2,3,4,5-Tetrahydrodipicolinate => N-Succinyl-2-L-amino-6-oxoheptanedioate. Succinyl-CoA + 2,3,4,5-Tetrahydrodipicolinate + H2O <=> CoA + N-Succinyl-2-L-amino-6-oxoheptanedioate (R04365, EC 2.3.1.117). Catalysed by 2,3,4,5-tetrahydropyridine-2,6-dicarboxylate N-succinyltransferase: dapD (CGUJ_03360).
Step 6: N-Succinyl-2-L-amino-6-oxoheptanedioate => N-Succinyl-LL-2,6-diaminoheptanedioate. N-Succinyl-LL-2,6-diaminoheptanedioate + 2-Oxoglutarate <=> N-Succinyl-2-L-amino-6-oxoheptanedioate + L-Glutamate (R04475, EC 2.6.1.17). Catalysed by acetylornithine/N-succinyldiaminopimelate aminotransferase: argD (CGUJ_01585).
Step 7: N-Succinyl-LL-2,6-diaminoheptanedioate => LL-2,6-Diaminoheptanedioate. N-Succinyl-LL-2,6-diaminoheptanedioate + H2O <=> Succinate + LL-2,6-Diaminoheptanedioate (R02734, EC 3.5.1.18). Catalysed by succinyl-diaminopimelate desuccinylase: dapE (CGUJ_03365).
Step 8: LL-2,6-Diaminoheptanedioate <=> meso-2,6-Diaminoheptanedioate (R02735, EC 5.1.1.7). Catalysed by diaminopimelate epimerase: dapF (CGUJ_02985).
Step 9: meso-2,6-Diaminoheptanedioate => L-Lysine. meso-2,6-Diaminoheptanedioate <=> L-Lysine + CO2 (R00451, EC 4.1.1.20). Catalysed by diaminopimelate decarboxylase: lysA (CGUJ_01280).

Glycolysis, core module involving three-carbon compounds (module M00002, complete in this genome)
Step 1: Glycerone phosphate <=> D-Glyceraldehyde 3-phosphate. D-Glyceraldehyde 3-phosphate <=> Glycerone phosphate (R01015, EC 5.3.1.1). Catalysed by triosephosphate isomerase (TIM): CGUJ_00410.
Step 2: D-Glyceraldehyde 3-phosphate <=> 3-Phospho-D-glyceroyl phosphate. D-Glyceraldehyde 3-phosphate + Orthophosphate + NAD+ <=> 3-Phospho-D-glyceroyl phosphate + NADH + H+ (R01061, EC 1.2.1.12). Catalysed by glyceraldehyde 3-phosphate dehydrogenase (phosphorylating): CGUJ_02705.
Step 3: 3-Phospho-D-glyceroyl phosphate <=> 3-Phospho-D-glycerate. ATP + 3-Phospho-D-glycerate <=> ADP + 3-Phospho-D-glyceroyl phosphate (R01512, EC 2.7.2.3). Catalysed by phosphoglycerate kinase: pgk (CGUJ_02700).
Step 4: 3-Phospho-D-glycerate <=> 2-Phospho-D-glycerate. 2-Phospho-D-glycerate <=> 3-Phospho-D-glycerate (R01518, EC 5.4.2.11). Catalysed by 2,3-bisphosphoglycerate-dependent phosphoglycerate mutase: CGUJ_00815.
Step 5: 2-Phospho-D-glycerate <=> Phosphoenolpyruvate. 2-Phospho-D-glycerate <=> Phosphoenolpyruvate + H2O (R00658, EC 4.2.1.11). Catalysed by enolase 1/2/3: eno (CGUJ_02785).
Step 6: Phosphoenolpyruvate => Pyruvate. ATP + Pyruvate <=> ADP + Phosphoenolpyruvate (R00200, EC 2.7.1.40). Catalysed by pyruvate kinase: pykA (CGUJ_01635).

Threonine biosynthesis, aspartate => homoserine => threonine (module M00018, complete in this genome)
Step 1: L-Aspartate => 4-Phospho-L-aspartate. Reaction R00480 (CGUJ_03850), as in step 1 of module M00016.
Step 2: 4-Phospho-L-aspartate => L-Aspartate 4-semialdehyde. Reaction R02291 (CGUJ_00960), as in step 2 of module M00016.
Step 3: L-Aspartate 4-semialdehyde => L-Homoserine. L-Homoserine + NAD+ <=> L-Aspartate 4-semialdehyde + NADH + H+ (R01773, EC 1.1.1.3). Catalysed by homoserine dehydrogenase: thrA (CGUJ_03995). Alternatively: L-Homoserine + NADP+ <=> L-Aspartate 4-semialdehyde + NADPH + H+ (R01775, EC 1.1.1.3). Catalysed by homoserine dehydrogenase: thrA.
Step 4: L-Homoserine => O-Phospho-L-homoserine. ATP + L-Homoserine <=> ADP + O-Phospho-L-homoserine (R01771, EC 2.7.1.39). Catalysed by homoserine kinase type II: CGUJ_03430.
Step 5: O-Phospho-L-homoserine => L-Threonine. O-Phospho-L-homoserine + H2O <=> L-Threonine + Orthophosphate (R01466, EC 4.2.3.1). Catalysed by threonine synthase: thrC (CGUJ_01750).

Ornithine biosynthesis, glutamate => ornithine (module M00028, complete in this genome)
Step 1: L-Glutamate => N-Acetyl-L-glutamate. Acetyl-CoA + L-Glutamate <=> CoA + N-Acetyl-L-glutamate (R00259, EC 2.3.1.1). Catalysed by glutamate N-acetyltransferase / amino-acid N-acetyltransferase: argJ (CGUJ_01055).
Step 2: N-Acetyl-L-glutamate => N-Acetyl-L-glutamate 5-phosphate. ATP + N-Acetyl-L-glutamate <=> ADP + N-Acetyl-L-glutamate 5-phosphate (R02649, EC 2.7.2.8). Catalysed by acetylglutamate kinase: argB (CGUJ_01846).
Step 3: N-Acetyl-L-glutamate 5-phosphate => N-Acetyl-L-glutamate 5-semialdehyde. N-Acetyl-L-glutamate 5-semialdehyde + Orthophosphate + NADP+ <=> N-Acetyl-L-glutamate 5-phosphate + NADPH + H+ (R03443, EC 1.2.1.38). Catalysed by N-acetyl-gamma-glutamyl-phosphate reductase: CGUJ_00895.
Step 4: N-Acetyl-L-glutamate 5-semialdehyde => N-Acetylornithine. N-Acetylornithine + 2-Oxoglutarate <=> N-Acetyl-L-glutamate 5-semialdehyde + L-Glutamate (R02283, EC 2.6.1.11). Catalysed by acetylornithine/N-succinyldiaminopimelate aminotransferase: argD.
Step 5: N-Acetylornithine => L-Ornithine. N-Acetylornithine + L-Glutamate <=> L-Ornithine + N-Acetyl-L-glutamate (R02282, EC 2.3.1.35). Catalysed by glutamate N-acetyltransferase / amino-acid N-acetyltransferase: argJ.

Citrate cycle, first carbon oxidation, oxaloacetate => 2-oxoglutarate (module M00010, complete in this genome)
Step 1: Oxaloacetate + Acetyl-CoA => Citrate. Citrate + CoA <=> Acetyl-CoA + H2O + Oxaloacetate (R00351, EC 2.3.3.1). Catalysed by citrate synthase: gltA (CGUJ_01200).
Step 2: Citrate => Isocitrate. Citrate <=> cis-Aconitate + H2O (R01325, EC 4.2.1.3). Catalysed by aconitate hydratase: acnA (CGUJ_01680). Then: Isocitrate <=> cis-Aconitate + H2O (R01900, EC 4.2.1.3). Catalysed by aconitate hydratase: acnA. Alternatively: Citrate <=> Isocitrate (R01324, EC 4.2.1.3). Catalysed by aconitate hydratase: acnA.
Step 3: Isocitrate => 2-Oxoglutarate. Isocitrate + NADP+ <=> Oxalosuccinate + NADPH + H+ (R01899, EC 1.1.1.42). Catalysed by isocitrate dehydrogenase: CGUJ_04005. Then: Oxalosuccinate <=> 2-Oxoglutarate + CO2 (R00268, EC 1.1.1.42). Catalysed by isocitrate dehydrogenase: CGUJ_04005. Alternatively: Isocitrate + NADP+ <=> 2-Oxoglutarate + CO2 + NADPH + H+ (R00267, EC 1.1.1.42). Catalysed by isocitrate dehydrogenase: CGUJ_04005.

Arginine biosynthesis, ornithine => arginine (module M00844, complete in this genome)
Step 1: Carbamoyl phosphate + L-Ornithine => L-Citrulline. Carbamoyl phosphate + L-Ornithine <=> Orthophosphate + L-Citrulline (R01398, EC 2.1.3.3). Catalysed by ornithine carbamoyltransferase: argF (CGUJ_01590).
Step 2: L-Citrulline + L-Aspartate => N-(L-Arginino)succinate. ATP + L-Citrulline + L-Aspartate <=> AMP + Diphosphate + N-(L-Arginino)succinate (R01954, EC 6.3.4.5). Catalysed by argininosuccinate synthase: argG (CGUJ_00595).
Step 3: N-(L-Arginino)succinate => L-Arginine + Fumarate. N-(L-Arginino)succinate <=> Fumarate + L-Arginine (R01086, EC 4.3.2.1). Catalysed by argininosuccinate lyase: argH (CGUJ_01275).

Pentose phosphate pathway, non-oxidative phase, fructose-6P => ribose-5P (module M00007, partly present)
Step 1: D-Fructose 6-phosphate + D-Glyceraldehyde 3-phosphate <=> D-Erythrose 4-phosphate + D-Xylulose 5-phosphate (R01067, EC 2.2.1.1). Catalysed by transketolase: CGUJ_02709, tkt (CGUJ_02710).
Step 2: D-Erythrose 4-phosphate + D-Fructose 6-phosphate <=> Sedoheptulose 7-phosphate + D-Glyceraldehyde 3-phosphate. Reaction R08575.
Step 3: Sedoheptulose 7-phosphate + D-Glyceraldehyde 3-phosphate <=> D-Ribose 5-phosphate + D-Xylulose 5-phosphate (R01641, EC 2.2.1.1). Catalysed by transketolase: CGUJ_02709, tkt.
Step 4: D-Xylulose 5-phosphate <=> D-Ribulose 5-phosphate. D-Ribulose 5-phosphate <=> D-Xylulose 5-phosphate (R01529, EC 5.1.3.1). Catalysed by ribulose-phosphate 3-epimerase: CGUJ_04380.
Step 5: D-Ribulose 5-phosphate <=> D-Ribose 5-phosphate. D-Ribose 5-phosphate <=> D-Ribulose 5-phosphate (R01056, EC 5.3.1.6). Catalysed by ribose 5-phosphate isomerase A: rpiA (CGUJ_04780).

Serine biosynthesis, glycerate-3P => serine (module M00020, partly present)
Step 1: 3-Phospho-D-glycerate <=> 3-Phosphonooxypyruvate. Reaction R01513.
Step 2: 3-Phosphonooxypyruvate <=> O-Phospho-L-serine. O-Phospho-L-serine + 2-Oxoglutarate <=> 3-Phosphonooxypyruvate + L-Glutamate (R04173, EC 2.6.1.52). Catalysed by phosphoserine aminotransferase: CGUJ_00180.
Step 3: O-Phospho-L-serine => L-Serine. O-Phospho-L-serine + H2O <=> L-Serine + Orthophosphate (R00582, EC 3.1.3.3). Catalysed by phosphoserine phosphatase: CGUJ_04295.

Further reactions
- Shikimate 3-phosphate => 5-O-(1-Carboxyvinyl)-3-phosphoshikimate. Phosphoenolpyruvate + Shikimate 3-phosphate <=> Orthophosphate + 5-O-(1-Carboxyvinyl)-3-phosphoshikimate (R03460, EC 2.5.1.19). Catalysed by 3-phosphoshikimate 1-carboxyvinyltransferase: aroA (CGUJ_01715).
- L-Methionine => S-Adenosyl-L-methionine. Orthophosphate + Diphosphate + S-Adenosyl-L-methionine <=> ATP + L-Methionine + H2O (R00177, EC 2.5.1.6). Catalysed by S-adenosylmethionine synthetase: metK (CGUJ_01540).
- D-Fructose 1,6-bisphosphate <=> D-Glyceraldehyde 3-phosphate. D-Fructose 1,6-bisphosphate <=> Glycerone phosphate + D-Glyceraldehyde 3-phosphate (R01068, EC 4.1.2.13). Catalysed by fructose-bisphosphate aldolase, class I: CGUJ_02695.
- Phenylpyruvate => L-Phenylalanine. L-Phenylalanine + 2-Oxoglutarate <=> Phenylpyruvate + L-Glutamate (R00694, EC 2.6.1.1). Catalysed by aspartate aminotransferase: attA (CGUJ_02445).
- 3-(4-Hydroxyphenyl)pyruvate => L-Tyrosine. L-Tyrosine + 2-Oxoglutarate <=> 3-(4-Hydroxyphenyl)pyruvate + L-Glutamate (R00734, EC 2.6.1.1). Catalysed by aspartate aminotransferase: attA.
- D-Ribose 5-phosphate => 5-Phospho-alpha-D-ribose 1-diphosphate. ATP + D-Ribose 5-phosphate <=> AMP + 5-Phospho-alpha-D-ribose 1-diphosphate (R01049, EC 2.7.6.1). Catalysed by ribose-phosphate pyrophosphokinase: CGUJ_01470.
- L-Aspartate <=> Oxaloacetate. L-Aspartate + 2-Oxoglutarate <=> Oxaloacetate + L-Glutamate (R00355, EC 2.6.1.1). Catalysed by aspartate aminotransferase: attA.
- L-Glutamate => L-Glutamine. ATP + L-Glutamate + Ammonia <=> ADP + Orthophosphate + L-Glutamine (R00253, EC 6.3.1.2). Catalysed by glutamine synthetase: glnA (CGUJ_00340), glnA (CGUJ_01950).
- Glycine <=> L-Serine. 5,10-Methylenetetrahydrofolate + Glycine + H2O <=> Tetrahydrofolate + L-Serine (R00945, EC 2.1.2.1). Catalysed by glycine hydroxymethyltransferase: glyA (CGUJ_01170).

Modules complete in this genome
- Ornithine biosynthesis, glutamate => ornithine (M00028)
- Citrate cycle, first carbon oxidation, oxaloacetate => 2-oxoglutarate (M00010)
- Glycolysis, core module involving three-carbon compounds (M00002)
- PRPP biosynthesis, ribose-5P => PRPP (M00005)
- Lysine biosynthesis, succinyl-DAP pathway, aspartate => lysine (M00016)
- Threonine biosynthesis, aspartate => homoserine => threonine (M00018)
- Arginine biosynthesis, ornithine => arginine (M00844)
